Ether lipid metabolism in Homo sapiens
Subsystem of blankName (saracardoso/Metabolic_Models), a genome-scale metabolic model of Homo sapiens. It holds 8 reactions and 40 genes.

reaction | equation | compartment | EC | gene rule | PMID
MAR07598 | 2-acyl-1-alkyl-sn-glycero-3-phosphate + H2O -> 1-alkyl-2-acylglycerol + Pi | cytosol | 3.1.3.4 | PLPP1 or LPIN2 or PLPPR2 or PLPPR4 or PLPPR3 or LPIN3 or LPIN1 or PLPP2 or PLPP5 or PLPP3 or PLPP4 | -
MAR07600 | 1-alkyl-2-acylglycerol + CDP-choline -> 1-radyl-2-acyl-sn-glycero-3-phosphocholine + CMP + H+ | cytosol | 2.7.8.2 | CHPT1 or CEPT1 | -
MAR07615 | 1-radyl-2-acyl-sn-glycero-3-phosphocholine + H2O -> 1-organyl-2-lyso-sn-glycero-3-phosphocholine + H+ + fatty acid pool | cytosol | 3.1.1.4 | PLA2G10 or PLA2G3 or PLA2G4C or PLA2G4A or PLA2G2D or PLA2G12A or PLA2G5 or PLA2G12B or PLA2G2F or PLA2G4D or PLB1 or PLA2G4F or JMJD7-PLA2G4B or PLA2G1B or PLAAT3 or PLA2G6 or PLA2G2C or PLA2G4E or PLA2G2A or PLA2G2E or PLA2G4B | - Closed in the default model.
MAR07614 | 1-organyl-2-lyso-sn-glycero-3-phosphocholine + acyl-CoA pool -> 1-radyl-2-acyl-sn-glycero-3-phosphocholine + CoA | cytosol | 2.3.1.23 | LPCAT2 or LPCAT3 or LPCAT1 or LPCAT4 | - Closed in the default model.
MAR07610 | 1-alkyl-2-acetyl-sn-glycerol + CDP-choline <-> 2-acetyl-1-alkyl-sn-glycero-3-phosphocholine + CMP + H+ | cytosol | 2.7.8.2 | CHPT1 or CEPT1 | -
fatty acyl-CoA reduction | 2 H+ + 2 NADPH + acyl-CoA pool -> CoA + 2 NADP+ + Hydroxy Alkyl Chain | peroxisome | - | FAR2 or FAR1 | -
MAR07602 | 1-(1-alkenyl)-sn-glycero-3-phosphoethanolamine + acyl-CoA pool -> CoA + O-1-alk-1-enyl-2-acyl-sn-glycero-3-phosphoethanolamine | cytosol | 2.3.1.23 | LPCAT2 or LPCAT3 or LPCAT1 or LPCAT4 | - Closed in the default model.
MAR07603 | H2O + O-1-alk-1-enyl-2-acyl-sn-glycero-3-phosphoethanolamine -> 1-(1-alkenyl)-sn-glycero-3-phosphoethanolamine + H+ + fatty acid pool | cytosol | 3.1.1.4 | PLA2G10 or PLA2G3 or PLA2G4C or PLA2G4A or PLA2G2D or PLA2G12A or PLA2G5 or PLA2G12B or PLA2G2F or PLA2G4D or PLB1 or PLA2G4F or JMJD7-PLA2G4B or PLA2G1B or PLAAT3 or PLA2G6 or PLA2G2C or PLA2G4E or PLA2G2A or PLA2G2E or PLA2G4B | - Closed in the default model.

Genes: PLPP1, LPIN2, PLPPR2, PLPPR4, PLPPR3, LPIN3, LPIN1, PLPP2, PLPP5, PLPP3, PLPP4, CHPT1, CEPT1, LPCAT2, LPCAT3, LPCAT1, LPCAT4, PLA2G10, PLA2G3, PLA2G4C, PLA2G4A, PLA2G2D, PLA2G12A, PLA2G5, PLA2G12B, PLA2G2F, PLA2G4D, PLB1, PLA2G4F, JMJD7-PLA2G4B, PLA2G1B, PLAAT3, PLA2G6, PLA2G2C, PLA2G4E, PLA2G2A, PLA2G2E, PLA2G4B, FAR2, FAR1